bsubtilis (hollowjellyfish0405/GEM-Analysis-gapseq-AlphaGEM-Zebrafish): L-homophenylalanine biosynthesis
Organism: an organism or community that the file does not name
3 reactions and 5 genes.

1. L-phenylalanine:pyruvate aminotransferase (rxn00491_c0), EC 2.6.1.58
   Pyruvate + L-Phenylalanine ⇌ L-Alanine + Phenylpyruvate  (cytosol)

2. L-tyrosine:pyruvate aminotransferase (rxn16114_c0), EC 2.6.1.58
   Pyruvate + L-Tyrosine ⇌ L-Alanine + p-hydroxyphenylpyruvate  (cytosol)

3. L-Phenylalanine:2-oxoglutarate aminotransferase (rxn00493_c0), EC 2.6.1.57
   2-Oxoglutarate + L-Phenylalanine ⇌ L-Glutamate + Phenylpyruvate  (cytosol)
   Genes: sp_O31665_O31665 or sp_P16524_P16524 or sp_P39643_P39643 or sp_P53001_P53001 or sp_Q795M6_Q795M6